Organism: Homo sapiens
Category: Metabolic

## Summary
A triglyceride (TG, triacylglycerol, TAG, or triacylglyceride) is an ester derived from glycerol and three fatty acids. Triglycerides are the main constituents of body fat in humans and other animals, as well as vegetable fat. They are also present in the blood to enable the bidirectional transference of adipose fat and blood glucose from the liver, and are a major component of human skin oils. (Wikipedia) De novo biosynthesis of triglycerides is also known as the phosphatidic acid pathway, and it is mainly associated with the liver and adipose tissue. All membrane-localized enzymes are coloured dark green in the image. First, dihydroxyacetone phosphate (or glycerone phosphate) from glycolysis is used by the cytosolic enzyme glycerol-3-phosphate dehydrogenase [NAD(+)] to synthesize sn-glycerol 3-phosphate. Second, the mitochondrial outer membrane enzyme glycerol-3-phosphate acyltransferase esterifies an acyl-group to the sn-1 position of sn-glycerol 3-phosphate to form 1-acyl-sn-glycerol 3-phosphate (lysophosphatidic acid or LPA). The next three steps are localized to the endoplasmic reticulum membrane. The enzyme 1-acyl-sn-glycerol-3-phosphate acyltransferase converts LPA into phosphatidic acid (1,2-diacyl-sn-glycerol 3-phosphate) by esterifying an acyl-group to the sn-2 position of the glycerol backbone. Next, magnesium-dependent phosphatidate phosphatase catalyzes the conversion of phosphatidic acid into diacylglycerol. Last, the enzyme diacylglycerol O-acyltransferase synthesizes triacylglycerol from diacylglycerol and a fatty acyl-CoA.

## Proteins
Glycerol-3-phosphate acyltransferase 1, mitochondrial (GPAM, Q9HCL2); Glycerol-3-phosphate dehydrogenase [NAD(+)], cytoplasmic (GPD1, P21695); 1-acyl-sn-glycerol-3-phosphate acyltransferase alpha (AGPAT1, Q99943); Diacylglycerol O-acyltransferase 1 (DGAT1, O75907); Phosphatidate phosphatase LPIN1 (LPIN1, Q14693)

## Metabolites
Coenzyme A; DG(18:0/18:1(11Z)/0:0); Dihydroxyacetone phosphate; Glycerol 3-phosphate; Hydrogen Ion; LPA(18:0/0:0); NAD; NADH; PA(18:0/18:1(11Z)); Phosphate; Stearoyl-CoA; TG(18:0/18:1(11Z)/18:3(9Z,12Z,15Z)); Water; alpha-Linolenoyl-CoA; cis-Vaccenoyl-CoA

## Reactions
1. NADH + Dihydroxyacetone phosphate + Hydrogen Ion => NAD + Glycerol 3-phosphate; catalysed by Glycerol-3-phosphate dehydrogenase [NAD(+)], cytoplasmic (GPD1)
2. Stearoyl-CoA + Glycerol 3-phosphate => Coenzyme A + LPA(18:0/0:0); catalysed by Glycerol-3-phosphate acyltransferase 1, mitochondrial (GPAM)
3. LPA(18:0/0:0) + cis-Vaccenoyl-CoA => Coenzyme A + PA(18:0/18:1(11Z)); catalysed by 1-acyl-sn-glycerol-3-phosphate acyltransferase alpha (AGPAT1)
4. Water + PA(18:0/18:1(11Z)) => DG(18:0/18:1(11Z)/0:0) + Phosphate; catalysed by Phosphatidate phosphatase LPIN1 (LPIN1)
5. DG(18:0/18:1(11Z)/0:0) + alpha-Linolenoyl-CoA => Coenzyme A + TG(18:0/18:1(11Z)/18:3(9Z,12Z,15Z)); catalysed by Diacylglycerol O-acyltransferase 1 (DGAT1)

## Linked pathways
Glycolysis via Dihydroxyacetone phosphate

## References
PMID 18238778, PMID 21873652, PMID 16214399, PMID 8944226, PMID 24549054, PMID 7772607, PMID 14702039, PMID 17974005

Pathway: De Novo Triacylglycerol Biosynthesis TG(18:0/18:1(11Z)/18:3(9Z,12Z,15Z)) (SMP0018461, PW019336)